AGORA2 Escherichia coli DEC10D: Caffeine metabolism
Organism: Escherichia coli DEC10D
4 reactions and 1 gene.

1. 1,7-dimethylxanthine:oxygen oxidoreductase
   H2O + O2 + Paraxanthine → 1,7-Dimethyluric acid + Hydrogen peroxide  (cytosol)
   Genes: WP_001423111.1

2. 1-methylxanthine:oxygen oxidoreductase
   1-Methylxanthine + H2O + O2 → 1-Methyluric acid + Hydrogen peroxide  (cytosol)
   Genes: WP_001423111.1

3. 3,7-dimethylxanthine:oxygen oxidoreductase
   3,7-Dimethylxanthine + H2O + O2 → 3,7-Dimethyluric acid + Hydrogen peroxide  (cytosol)
   Genes: WP_001423111.1

4. 7-methylxanthine:oxygen oxidoreductase
   7-Methylxanthine + H2O + O2 → 7-Methyluric acid + Hydrogen peroxide  (cytosol)
   Genes: WP_001423111.1